Pathway: Galactose metabolism - Bacillus sp. PGP15
KEGG pathway bapp00052
Organism: Bacillus sp. PGP15 (Prokaryotes > Bacteria > Bacilli > Bacillus)
Derived from the reference map by orthology, which does not show that the pathway is active here.
Only part of this genome's gene assignments is listed here.
Class: Metabolism > Carbohydrate metabolism

Reactions:
* D-Tagatose 6-phosphate <=> D-Tagatose 1,6-bisphosphate. D-Tagatose 6-phosphate + ATP <=> D-Tagatose 1,6-bisphosphate + ADP (R03236, EC 2.7.1.11). Catalysed by 6-phosphofructokinase 1: pfkA (MU858_23390).
* D-Tagatose 6-phosphate <=> D-Tagatose 1,6-bisphosphate. CTP + D-Tagatose 6-phosphate <=> CDP + D-Tagatose 1,6-bisphosphate (R03237, EC 2.7.1.11). Catalysed by 6-phosphofructokinase 1: pfkA.
* D-Tagatose 6-phosphate <=> D-Tagatose 1,6-bisphosphate. UTP + D-Tagatose 6-phosphate <=> UDP + D-Tagatose 1,6-bisphosphate (R03238, EC 2.7.1.11). Catalysed by 6-phosphofructokinase 1: pfkA.
* D-Tagatose 6-phosphate <=> D-Tagatose 1,6-bisphosphate. ITP + D-Tagatose 6-phosphate <=> IDP + D-Tagatose 1,6-bisphosphate (R03239, EC 2.7.1.11). Catalysed by 6-phosphofructokinase 1: pfkA.
